A KEGG organism pathway
Organism: Pseudonocardia sp. DSM 110487 (Prokaryotes > Bacteria > Actinomycetota > Pseudonocardia)
Derived from the reference map by orthology, which does not show that the pathway is active here.
Only part of this genome's gene assignments is listed here. (part 9 of 10)

Further reactions
  (S)-Allantoin <=> (R)(-)-Allantoin (R03925, EC 5.1.99.3). Catalysed by allantoin racemase: K1T35_46425.
  Urea-1-carboxylate <=> CO2. Urea-1-carboxylate + H2O <=> 2 CO2 + 2 Ammonia (R00005, EC 3.5.1.54). Catalysed by allophanate hydrolase: atzF (K1T35_46185).
  Urea <=> HCO3-. Urea + 2 H2O <=> HCO3- + 2 Ammonia (R13420, EC 3.5.1.5). Catalysed by urease subunit alpha: K1T35_13830, K1T35_46400; urease subunit beta: K1T35_46395; urease subunit gamma: K1T35_46390; urease subunit gamma/beta: K1T35_13835.
  HCO3- <=> CO2. HCO3- + H+ <=> CO2 + H2O (R10092, EC 4.2.1.1). Catalysed by carbonic anhydrase: K1T35_12205, K1T35_30120; carbonic anhydrase: K1T35_41285.
  ADP-glucose <=> alpha-Maltose 1-phosphate. ADP-glucose + D-Glucose 1-phosphate <=> ADP + alpha-Maltose 1-phosphate (R11530, EC 2.4.1.342). Catalysed by alpha-maltose-1-phosphate synthase: glgA (K1T35_05525), glgA (K1T35_25765).
  alpha-Maltose 1-phosphate <=> Amylose. alpha-Maltose 1-phosphate + Amylose(n) <=> Orthophosphate + Amylose(n+2) (R09994, EC 2.4.99.16). Catalysed by starch synthase (maltosyl-transferring): K1T35_40515.
  Starch <=> Dextrin. Starch <=> Dextrin + Maltose (R02112, EC 3.2.1.1, 3.2.1.133). Catalysed by cyclomaltodextrinase / maltogenic alpha-amylase / neopullulanase: K1T35_22140, K1T35_22235; maltose alpha-D-glucosyltransferase / alpha-amylase: treS (K1T35_40535).
  Cyclomaltodextrin <=> Maltodextrin. Cyclomaltodextrin + H2O <=> Maltodextrin (R03122, EC 3.2.1.54). Catalysed by cyclomaltodextrinase / maltogenic alpha-amylase / neopullulanase: K1T35_22140, K1T35_22235.
  Maltodextrin <=> Maltose. Maltodextrin + H2O <=> Maltose (R11262, EC 3.2.1.1, 3.2.1.133). Catalysed by cyclomaltodextrinase / maltogenic alpha-amylase / neopullulanase: K1T35_22140, K1T35_22235; maltose alpha-D-glucosyltransferase / alpha-amylase: treS.
  Maltose <=> D-Glucose. Maltose + H2O <=> 2 D-Glucose (R00028, EC 3.2.1.20). Catalysed by alpha-glucosidase: K1T35_08650, K1T35_13925, K1T35_26160, K1T35_26270.
  Maltose <=> alpha,alpha-Trehalose (R01557, EC 5.4.99.16). Catalysed by maltose alpha-D-glucosyltransferase / alpha-amylase: treS.
  Maltose <=> D-Glucose. Amylose + n D-Glucose <=> n Maltose (R05196, EC 2.4.1.25). Catalysed by 4-alpha-glucanotransferase: malQ.
  Maltose <=> alpha-Maltose 1-phosphate. ATP + Maltose <=> ADP + alpha-Maltose 1-phosphate (R09945, EC 2.7.1.175). Catalysed by maltokinase: K1T35_40540.
  S-Adenosyl-L-homocysteine <=> S-Inosyl-L-homocysteine. S-Adenosyl-L-homocysteine + H2O <=> S-Inosyl-L-homocysteine + Ammonia (R00193, EC 3.5.4.28). Catalysed by 5-methylthioadenosine/S-adenosylhomocysteine deaminase: K1T35_33125, K1T35_47075.
  4a-Hydroxytetrahydrobiopterin <=> Dihydrobiopterin. 4a-Hydroxytetrahydrobiopterin <=> Dihydrobiopterin + H2O (R04734, EC 4.2.1.96). Catalysed by 4a-hydroxytetrahydrobiopterin dehydratase: K1T35_05290.
  Tetrahydrobiopterin <=> 7,8-Dihydrobiopterin. Tetrahydrobiopterin + NADP+ <=> 7,8-Dihydrobiopterin + NADPH + H+ (R11765, EC 1.5.1.3). Catalysed by dihydrofolate reductase: K1T35_33090.
  Naringenin 7-O-beta-D-glucoside <=> Naringin. Naringin + H2O <=> Naringenin 7-O-beta-D-glucoside + beta-L-Rhamnose (R13064, EC 3.2.1.40). Catalysed by alpha-L-rhamnosidase: K1T35_07170, K1T35_11850, K1T35_25775.
  Naringenin <=> Naringenin 7-O-beta-D-glucoside. Naringenin 7-O-beta-D-glucoside + H2O <=> Naringenin + beta-D-Glucose (R13081, EC 3.2.1.21). Catalysed by beta-glucosidase: K1T35_28635; beta-glucosidase: K1T35_19030, K1T35_26340.
  N-Acetylneuraminate <=> N-Acetyl-D-mannosamine. N-Acetylneuraminate <=> N-Acetyl-D-mannosamine + Pyruvate (R01811, EC 4.1.3.3). Catalysed by N-acetylneuraminate lyase: K1T35_26770.
  Tyramine <=> 4-Hydroxyphenylacetaldehyde. Tyramine + H2O + Oxygen <=> 4-Hydroxyphenylacetaldehyde + Ammonia + Hydrogen peroxide (R02382, EC 1.4.3.21). Catalysed by primary-amine oxidase: K1T35_02355, K1T35_15695, K1T35_21105, K1T35_25715, K1T35_34125, K1T35_34890, K1T35_34980, K1T35_35370, K1T35_35590.
  1,3-Diaminopropane <=> 3-Aminopropanal. 1,3-Diaminopropane + Oxygen + H2O <=> 3-Aminopropanal + Ammonia + Hydrogen peroxide (R03139, EC 1.4.3.21). Catalysed by primary-amine oxidase: K1T35_02355, K1T35_15695, K1T35_21105, K1T35_25715, K1T35_34125, K1T35_34890, K1T35_34980, K1T35_35370, K1T35_35590.
  (S)-4-Hydroxymandelonitrile <=> Dhurrin. Dhurrin + H2O <=> (S)-4-Hydroxymandelonitrile + beta-D-Glucose (R10035, EC 3.2.1.21). Catalysed by beta-glucosidase: K1T35_28635; beta-glucosidase: K1T35_19030, K1T35_26340.
  Reduced FMN <=> FMN. Reduced FMN + NADP+ <=> FMN + NADPH + H+ (R05706, EC 1.5.1.38). Catalysed by FMN reductase: K1T35_14500, K1T35_15845.
  L-Ribulose 5-phosphate <=> L-Ribulose. ATP + L-Ribulose <=> ADP + L-Ribulose 5-phosphate (R02439, EC 2.7.1.16). Catalysed by L-ribulokinase: araB.
  Formaldehyde <=> Formate. Formaldehyde + NAD+ + H2O <=> Formate + NADH + H+ (R00604, EC 1.2.1.46). Catalysed by glutathione-independent formaldehyde dehydrogenase: fdhA (K1T35_23000), K1T35_29565.
  S-(Hydroxymethyl)glutathione <=> S-Formylglutathione. S-(Hydroxymethyl)glutathione + NAD+ <=> S-Formylglutathione + NADH + H+ (R06983, EC 1.1.1.284). Catalysed by S-(hydroxymethyl)glutathione dehydrogenase / alcohol dehydrogenase: K1T35_02840.
  Methylamine <=> N-Methyl-L-glutamate. Methylamine + L-Glutamate <=> Ammonia + N-Methyl-L-glutamate (R01586, EC 2.1.1.21). Catalysed by methylamine---glutamate N-methyltransferase subunit A: K1T35_20940; methylamine---glutamate N-methyltransferase subunit B: K1T35_20935; methylamine---glutamate N-methyltransferase subunit C: K1T35_20930.
  D-Galactaro-1,4-lactone <=> 5-Dehydro-4-deoxy-D-glucarate (R10847, EC 5.5.1.27). Catalysed by D-galactarolactone cycloisomerase: K1T35_13340.
  Molybdoenzyme molybdenum cofactor <=> Guanylyl molybdenum cofactor. Molybdoenzyme molybdenum cofactor + GTP <=> Guanylyl molybdenum cofactor + Diphosphate (R11581, EC 2.7.7.77). Catalysed by molybdenum cofactor guanylyltransferase: K1T35_38195.
  Ureidoacrylate <=> Aminoacrylate. Ureidoacrylate + H2O <=> Aminoacrylate + Carbamate (R09980, EC 3.5.1.110). Catalysed by ureidoacrylate peracid hydrolase: K1T35_01100.
  Dopamine <=> 3,4-Dihydroxyphenylacetaldehyde. Dopamine + H2O + Oxygen <=> 3,4-Dihydroxyphenylacetaldehyde + Ammonia + Hydrogen peroxide (R04300, EC 1.4.3.21). Catalysed by primary-amine oxidase: K1T35_02355, K1T35_15695, K1T35_21105, K1T35_25715, K1T35_34125, K1T35_34890, K1T35_34980, K1T35_35370, K1T35_35590.
  5-Oxoproline <=> L-Glutamate. ATP + 5-Oxoproline + 2 H2O <=> ADP + Orthophosphate + L-Glutamate (R00251, EC 3.5.2.9). Catalysed by 5-oxoprolinase (ATP-hydrolysing) subunit A: pxpA (K1T35_13875), K1T35_35150, K1T35_45835.
  Streptomycin 6-phosphate <=> Streptomycin. ATP + Streptomycin <=> ADP + Streptomycin 6-phosphate (R02225, EC 2.7.1.72). Catalysed by streptomycin 6-kinase: K1T35_20650.
  Propanoate <=> Propanoyl-CoA. ATP + Propanoate + CoA <=> ADP + Orthophosphate + Propanoyl-CoA (R00920, EC 6.2.1.13). Catalysed by acetate---CoA ligase (ADP-forming): K1T35_29710.
  Propanoate <=> Propanoyl-CoA. ATP + Propanoate + CoA <=> AMP + Diphosphate + Propanoyl-CoA (R00925, EC 6.2.1.1, 6.2.1.17). Catalysed by acetyl-CoA synthetase: acs, K1T35_31075; propionyl-CoA synthetase: K1T35_03095.
  Propanoate <=> Propanoyl-CoA. Acetyl-CoA + Propanoate <=> Acetate + Propanoyl-CoA (R00928, EC 2.8.3.1). Catalysed by propionate CoA-transferase: K1T35_23155.
  Propanoate <=> Propanoyl phosphate. ATP + Propanoate <=> ADP + Propanoyl phosphate (R01353, EC 2.7.2.1). Catalysed by acetate kinase: K1T35_20185.
  D-Tagatose 6-phosphate <=> D-Tagatose 1,6-bisphosphate. D-Tagatose 6-phosphate + ATP <=> D-Tagatose 1,6-bisphosphate + ADP (R03236, EC 2.7.1.11). Catalysed by 6-phosphofructokinase 1: K1T35_08305; ATP-dependent phosphofructokinase / diphosphate-dependent phosphofructokinase: K1T35_41320.
  D-Tagatose 6-phosphate <=> D-Tagatose 1,6-bisphosphate. CTP + D-Tagatose 6-phosphate <=> CDP + D-Tagatose 1,6-bisphosphate (R03237, EC 2.7.1.11). Catalysed by 6-phosphofructokinase 1: K1T35_08305.
  D-Tagatose 6-phosphate <=> D-Tagatose 1,6-bisphosphate. UTP + D-Tagatose 6-phosphate <=> UDP + D-Tagatose 1,6-bisphosphate (R03238, EC 2.7.1.11). Catalysed by 6-phosphofructokinase 1: K1T35_08305.
  D-Tagatose 6-phosphate <=> D-Tagatose 1,6-bisphosphate. ITP + D-Tagatose 6-phosphate <=> IDP + D-Tagatose 1,6-bisphosphate (R03239, EC 2.7.1.11). Catalysed by 6-phosphofructokinase 1: K1T35_08305.
  myo-Inositol 4-phosphate <=> myo-Inositol. myo-Inositol 4-phosphate + H2O <=> myo-Inositol + Orthophosphate (R01186, EC 3.1.3.25). Catalysed by myo-inositol-1(or 4)-monophosphatase: K1T35_15615, K1T35_44075.
  Glycerone <=> Glycerone phosphate. Phosphoenolpyruvate + Glycerone <=> Pyruvate + Glycerone phosphate (R01012, EC 2.7.1.121). Catalysed by phosphoenolpyruvate---glycerone phosphotransferase subunit DhaK: dhaK (K1T35_14765); phosphoenolpyruvate---glycerone phosphotransferase subunit DhaL: dhaL (K1T35_14770).
  4-Aminobutyraldehyde <=> 4-Aminobutanoate. 4-Aminobutyraldehyde + NADP+ + H2O <=> 4-Aminobutanoate + NADPH + H+ (R01986, EC 1.2.1.3). Catalysed by aldehyde dehydrogenase (NAD+): K1T35_06420, K1T35_18665, K1T35_21495, K1T35_28455, K1T35_28860, K1T35_34905, K1T35_35380, K1T35_42310.
  4-Aminobutyraldehyde <=> 4-Aminobutanoate. 4-Aminobutyraldehyde + NAD+ + H2O <=> 4-Aminobutanoate + NADH + H+ (R02549, EC 1.2.1.3). Catalysed by aldehyde dehydrogenase (NAD+): K1T35_06420, K1T35_18665, K1T35_21495, K1T35_28455, K1T35_28860, K1T35_34905, K1T35_35380, K1T35_42310.
  N-Methylputrescine <=> 1-Methylpyrrolinium. N-Methylputrescine + Oxygen + H+ <=> 1-Methylpyrrolinium + Hydrogen peroxide + Ammonia (R04027, EC 1.4.3.21). Catalysed by primary-amine oxidase: K1T35_02355, K1T35_15695, K1T35_21105, K1T35_25715, K1T35_34125, K1T35_34890, K1T35_34980, K1T35_35370, K1T35_35590.
  5-Hydroxy-N-formylkynurenine <=> 5-Hydroxykynurenine. 5-Hydroxy-N-formylkynurenine + H2O <=> 5-Hydroxykynurenine + Formate (R04911, EC 3.5.1.9). Catalysed by arylformamidase: K1T35_21155.
  3,4-Dihydroxymandelaldehyde <=> 3,4-Dihydroxyphenylethyleneglycol. 3,4-Dihydroxyphenylethyleneglycol + NAD+ <=> 3,4-Dihydroxymandelaldehyde + NADH + H+ (R04880, EC 1.1.1.1). Catalysed by alcohol dehydrogenase: K1T35_25990; S-(hydroxymethyl)glutathione dehydrogenase / alcohol dehydrogenase: K1T35_02840; alcohol dehydrogenase, propanol-preferring: K1T35_05010, K1T35_18620.
  Creatinine <=> Creatine. Creatinine + H2O <=> Creatine (R01884, EC 3.5.2.10). Catalysed by creatinine amidohydrolase: K1T35_03675, K1T35_21150, K1T35_27985.
  Creatinine <=> N-Methylhydantoin. Creatinine + H2O <=> N-Methylhydantoin + Ammonia (R02922, EC 3.5.4.21). Catalysed by cytosine/creatinine deaminase: K1T35_03650; cytosine/creatinine deaminase: K1T35_43050.
  N-Methylhydantoin <=> N-Carbamoylsarcosine. ATP + N-Methylhydantoin + 2 H2O <=> ADP + Orthophosphate + N-Carbamoylsarcosine (R03187, EC 3.5.2.14). Catalysed by N-methylhydantoinase A: K1T35_23010; N-methylhydantoinase B: K1T35_23005.
  L-Glutamate 5-semialdehyde <=> L-Glutamate. L-Glutamate 5-semialdehyde + NAD+ + H2O <=> L-Glutamate + NADH + H+ (R00245, EC 1.2.1.88). Catalysed by 1-pyrroline-5-carboxylate dehydrogenase: pruA.
  Parapyruvate <=> Pyruvate. Parapyruvate <=> 2 Pyruvate (R00008, EC 4.1.3.17). Catalysed by 4-hydroxy-4-methyl-2-oxoglutarate aldolase: K1T35_03870, K1T35_28390, K1T35_34390, K1T35_35120, K1T35_38100.
  D-Galactose <=> D-Tagatose (R13545, EC 5.3.1.4). Catalysed by L-arabinose isomerase: K1T35_15030, araA.
  UDP-L-arabinose <=> UDP-L-arabinofuranose (R09009, EC 5.4.99.9). Catalysed by UDP-galactopyranose mutase: glf.
  Arabinan <=> L-Arabinose. Arabinan + H2O <=> Arabinan + L-Arabinose (R01762, EC 3.2.1.55). Catalysed by alpha-L-arabinofuranosidase: K1T35_12185, K1T35_37225.
  Lactose <=> alpha-D-Glucose + D-Galactose. Lactose + H2O <=> alpha-D-Glucose + D-Galactose (R01678, EC 3.2.1.23). Catalysed by beta-galactosidase: K1T35_46790.
  Raffinose <=> Sucrose. Raffinose + H2O <=> D-Galactose + Sucrose (R01103, EC 3.2.1.22). Catalysed by alpha-galactosidase: K1T35_08360, K1T35_22470.
  Melibiose <=> D-Glucose. Melibiose + H2O <=> D-Galactose + D-Glucose (R01101, EC 3.2.1.22). Catalysed by alpha-galactosidase: K1T35_08360, K1T35_22470.
  D-Gal alpha 1->6D-Gal alpha 1->6D-Glucose <=> D-Galactose. D-Gal alpha 1->6D-Gal alpha 1->6D-Glucose + H2O <=> D-Galactose + Melibiose (R05549, EC 3.2.1.22). Catalysed by alpha-galactosidase: K1T35_08360, K1T35_22470.
  Raffinose <=> Stachyose. Stachyose + H2O <=> Raffinose + D-Galactose (R03634, EC 3.2.1.22). Catalysed by alpha-galactosidase: K1T35_08360, K1T35_22470.
  sn-Glycerol 3-phosphate <=> Glycerol. sn-Glycerol 3-phosphate + H2O <=> Glycerol + Orthophosphate (R00841, EC 3.1.3.21). Catalysed by glycerol-1-phosphatase: K1T35_16455.
  sn-Glycerol 3-phosphate <=> Glycerone phosphate. sn-Glycerol 3-phosphate + NAD+ <=> Glycerone phosphate + NADH + H+ (R00842, EC 1.1.1.94). Catalysed by glycerol-3-phosphate dehydrogenase (NAD(P)+): K1T35_39925.
  sn-Glycerol 3-phosphate <=> Glycerone phosphate. sn-Glycerol 3-phosphate + NADP+ <=> Glycerone phosphate + NADPH + H+ (R00844, EC 1.1.1.94). Catalysed by glycerol-3-phosphate dehydrogenase (NAD(P)+): K1T35_39925.
  sn-Glycerol 3-phosphate <=> Glycerol. ATP + Glycerol <=> ADP + sn-Glycerol 3-phosphate (R00847, EC 2.7.1.30). Catalysed by glycerol kinase: K1T35_17235, glpK (K1T35_39055), glpK (K1T35_39070).
  sn-Glycerol 3-phosphate <=> Glycerone phosphate. sn-Glycerol 3-phosphate + FAD <=> Glycerone phosphate + FADH2 (R00848, EC 1.1.5.3). Catalysed by glycerol-3-phosphate dehydrogenase: K1T35_33325, K1T35_39075.
  N-Acetyl-D-glucosamine 6-phosphate <=> D-Glucosamine 6-phosphate. N-Acetyl-D-glucosamine 6-phosphate + H2O <=> D-Glucosamine 6-phosphate + Acetate (R02059, EC 3.5.1.25). Catalysed by N-acetylglucosamine-6-phosphate deacetylase: K1T35_24400.
  N-Acetyl-D-glucosamine 6-phosphate <=> N-Acetylmuramic acid 6-phosphate. (R)-Lactate + N-Acetyl-D-glucosamine 6-phosphate <=> N-Acetylmuramic acid 6-phosphate + H2O (R08555, EC 4.2.1.126). Catalysed by N-acetylmuramic acid 6-phosphate etherase: K1T35_11975, murQ (K1T35_27290).
  1-Aminocyclopropane-1-carboxylate <=> 2-Oxobutanoate. 1-Aminocyclopropane-1-carboxylate + H2O <=> 2-Oxobutanoate + Ammonia (R00997, EC 3.5.99.7). Catalysed by 1-aminocyclopropane-1-carboxylate deaminase: K1T35_33335.
  Lactosylceramide <=> Globotriaosylceramide. H2O + Globotriaosylceramide <=> D-Galactose + Lactosylceramide (R05961, EC 3.2.1.22). Catalysed by alpha-galactosidase: K1T35_08360, K1T35_22470.
  5-Dehydro-4-deoxy-D-glucuronate <=> (4S)-4,6-Dihydroxy-2,5-dioxohexanoate (R04383, EC 5.3.1.17). Catalysed by 4-deoxy-L-threo-5-hexosulose-uronate ketol-isomerase: kduI (K1T35_32935).
  Ethanolamine <=> Acetaldehyde. Ethanolamine <=> Acetaldehyde + Ammonia (R00749, EC 4.3.1.7). Catalysed by ethanolamine ammonia-lyase large subunit: K1T35_03190; ethanolamine ammonia-lyase small subunit: eutC (K1T35_03195).
  CDP-diacylglycerol <=> Phosphatidylglycerophosphate. CDP-diacylglycerol + sn-Glycerol 3-phosphate <=> CMP + Phosphatidylglycerophosphate (R01801, EC 2.7.8.5). Catalysed by CDP-diacylglycerol---glycerol-3-phosphate 3-phosphatidyltransferase: pgsA (K1T35_31735).
  CDP-diacylglycerol + Phosphatidylglycerol <=> Cardiolipin. Phosphatidylglycerol + CDP-diacylglycerol <=> Cardiolipin + CMP (R02030, EC 2.7.8.41). Catalysed by cardiolipin synthase (CMP-forming): K1T35_24560.
  D-Glucose 6-phosphate <=> D-Glucose. ATP + D-Glucose <=> ADP + D-Glucose 6-phosphate (R00299, EC 2.7.1.2). Catalysed by glucokinase: K1T35_11785, K1T35_22935, K1T35_30445, K1T35_33190.
  D-Glucose 6-phosphate <=> D-Fructose 6-phosphate (R00771, EC 5.3.1.9). Catalysed by glucose-6-phosphate isomerase: K1T35_22975, pgi.
  D-Glucose 6-phosphate <=> 1D-myo-Inositol 3-phosphate (R07324, EC 5.5.1.4). Catalysed by myo-inositol-1-phosphate synthase: K1T35_47205.
  D-Ornithine <=> D-Arginine. D-Arginine + H2O <=> D-Ornithine + Urea (R02458, EC 3.5.3.10). Catalysed by guanidinobutyrase / D-arginase: speB (K1T35_22220).
  Lactosylceramide <=> Glucosylceramide. Lactosylceramide + H2O <=> Glucosylceramide + D-Galactose (R03355, EC 3.2.1.23). Catalysed by beta-galactosidase: K1T35_46790.
  Glutathione <=> Cys-Gly. Glutathione + H2O <=> Cys-Gly + L-Glutamate (R00494, EC 3.4.19.13). Catalysed by gamma-glutamyltranspeptidase / glutathione hydrolase: K1T35_09655, K1T35_13615, K1T35_16095, K1T35_21160, K1T35_35530.
  Cys-Gly <=> Glycine + L-Cysteine. Cys-Gly + H2O <=> L-Cysteine + Glycine (R00899, EC 3.4.11.1, 3.4.11.2). Catalysed by leucyl aminopeptidase: K1T35_29370; aminopeptidase N: pepN (K1T35_39575).
  Glutathione <=> (5-L-Glutamyl)-L-amino acid. Glutathione + L-Amino acid <=> Cys-Gly + (5-L-Glutamyl)-L-amino acid (R01262, EC 2.3.2.2). Catalysed by gamma-glutamyltranspeptidase / glutathione hydrolase: K1T35_09655, K1T35_13615, K1T35_16095, K1T35_21160, K1T35_35530.
  R-S-Glutathione <=> R-S-Cysteinylglycine. R-S-Glutathione + H2O <=> R-S-Cysteinylglycine + L-Glutamate (R03916, EC 2.3.2.2). Catalysed by gamma-glutamyltranspeptidase / glutathione hydrolase: K1T35_09655, K1T35_13615, K1T35_16095, K1T35_21160, K1T35_35530.
  R-S-Cysteinylglycine <=> S-Substituted L-cysteine. R-S-Cysteinylglycine + H2O <=> S-Substituted L-cysteine + Glycine (R04951, EC 3.4.11.1, 3.4.11.2). Catalysed by leucyl aminopeptidase: K1T35_29370; aminopeptidase N: pepN.
  Glutathione disulfide <=> Glutathione. 2 Glutathione + ROOH <=> Glutathione disulfide + H2O + ROH (R12578, EC 1.11.1.27). Catalysed by glutaredoxin/glutathione-dependent peroxiredoxin: K1T35_29575.
  L-Fuculose 1-phosphate <=> Glycerone phosphate. L-Fuculose 1-phosphate <=> Glycerone phosphate + (S)-Lactaldehyde (R02262, EC 4.1.2.17). Catalysed by L-fuculose-phosphate aldolase: K1T35_28065, K1T35_33315.
  L-Fucose <=> L-Fucono-1,5-lactone. L-Fucose + NAD+ <=> L-Fucono-1,5-lactone + NADH + H+ (R08926, EC 1.1.1.122). Catalysed by D-threo-aldose 1-dehydrogenase: K1T35_13495, K1T35_46915, K1T35_48490.
  L-Fucono-1,5-lactone <=> L-Fuconate. L-Fucono-1,5-lactone + H2O <=> L-Fuconate (R10689, EC 3.1.1.120). Catalysed by L-fucono-1,5-lactonase: K1T35_14660, K1T35_46910.
  Nitroalkane <=> Nitrite. Ethylnitronate + Oxygen + Reduced FMN <=> Acetaldehyde + Nitrite + FMN + H2O (R00025, EC 1.13.12.16). Catalysed by nitronate monooxygenase: K1T35_33920.
  Peptide <=> L-Proline. Peptide + H2O <=> L-Proline + Peptide (R00135, EC 3.4.11.5). Catalysed by proline iminopeptidase: pip (K1T35_25180), pip (K1T35_36875).
  (R)-Malate <=> Pyruvate. (R)-Malate + NAD+ <=> Pyruvate + CO2 + NADH + H+ (R00215, EC 1.1.1.83). Catalysed by tartrate dehydrogenase/decarboxylase / D-malate dehydrogenase: K1T35_08870, K1T35_13060.
  4-Carboxy-4-hydroxy-2-oxoadipate <=> Oxaloacetate. 4-Carboxy-4-hydroxy-2-oxoadipate <=> Oxaloacetate + Pyruvate (R00350, EC 4.1.3.17). Catalysed by 4-hydroxy-4-methyl-2-oxoglutarate aldolase: K1T35_03870, K1T35_28390, K1T35_34390, K1T35_35120, K1T35_38100.
  4-Hydroxy-2-oxoglutarate <=> Glyoxylate. 4-Hydroxy-2-oxoglutarate <=> Pyruvate + Glyoxylate (R00470, EC 4.1.3.42). Catalysed by 2-dehydro-3-deoxyphosphogluconate aldolase / (4S)-4-hydroxy-2-oxoglutarate aldolase: eda, K1T35_18210, K1T35_25525.
  Formamide <=> Ammonia. Formamide + H2O <=> Formate + Ammonia (R00524, EC 3.5.1.49). Catalysed by formamidase: K1T35_08405, K1T35_20670.
  Nitrile <=> Ammonia. Nitrile + 2 H2O <=> Carboxylate + Ammonia (R00540, EC 3.5.5.1). Catalysed by nitrilase: K1T35_06035.
  L-Asparagine <=> L-Aspartate. ATP + L-Aspartate + L-Glutamine + H2O <=> AMP + Diphosphate + L-Asparagine + L-Glutamate (R00578, EC 6.3.5.4). Catalysed by asparagine synthase (glutamine-hydrolysing): K1T35_39525.
  ITP <=> IMP. ITP + H2O <=> IMP + Diphosphate (R00720, EC 3.6.1.66). Catalysed by XTP/dITP diphosphohydrolase: rdgB.
  ITP <=> IDP. ATP + IDP <=> ADP + ITP (R00722, EC 2.7.4.6). Catalysed by nucleoside-diphosphate kinase: ndk.
  Ethanol <=> Acetaldehyde. Ethanol + NAD+ <=> Acetaldehyde + NADH + H+ (R00754, EC 1.1.1.1). Catalysed by alcohol dehydrogenase: K1T35_25990; S-(hydroxymethyl)glutathione dehydrogenase / alcohol dehydrogenase: K1T35_02840; alcohol dehydrogenase, propanol-preferring: K1T35_05010, K1T35_18620.
  D-Sorbitol <=> D-Fructose. D-Sorbitol + NAD+ <=> D-Fructose + NADH + H+ (R00875, EC 1.1.1.14). Catalysed by L-iditol 2-dehydrogenase: K1T35_29765, K1T35_30920.
  Dolichyl phosphate D-mannose <=> GDP-mannose + Dolichyl phosphate. GDP-mannose + Dolichyl phosphate <=> GDP + Dolichyl phosphate D-mannose (R01009, EC 2.4.1.83). Catalysed by dolichol-phosphate mannosyltransferase: K1T35_23420, K1T35_24030.
  D-Ribose <=> D-Ribose 5-phosphate. ATP + D-Ribose <=> ADP + D-Ribose 5-phosphate (R01051, EC 2.7.1.15). Catalysed by ribokinase: K1T35_40355.
  Butanal <=> Butanoyl-CoA. Butanal + CoA + NAD+ <=> Butanoyl-CoA + NADH + H+ (R01172, EC 1.2.1.10). Catalysed by acetaldehyde dehydrogenase: K1T35_10880.
  O-Acetyl-L-homoserine <=> L-Homocysteine. O-Acetyl-L-homoserine + Hydrogen sulfide <=> L-Homocysteine + Acetate (R01287, EC 2.5.1.49). Catalysed by O-acetylhomoserine (thiol)-lyase: K1T35_33575.
  Phenyllactate <=> Phenylpyruvate. Phenyllactate + NAD+ <=> Phenylpyruvate + NADH + H+ (R01370, EC 1.1.1.237). Catalysed by hydroxycarboxylate dehydrogenase B: K1T35_38760.
  Phenyllactate <=> Phenylpyruvate. Phenyllactate + NADP+ <=> Phenylpyruvate + NADPH + H+ (R01371, EC 1.1.1.237). Catalysed by hydroxycarboxylate dehydrogenase B: K1T35_38760.
  5-Methylcytosine <=> Thymine. 5-Methylcytosine + H2O <=> Thymine + Ammonia (R01411, EC 3.5.4.1). Catalysed by cytosine/creatinine deaminase: K1T35_03650; cytosine/creatinine deaminase: K1T35_43050.
  1,4-beta-D-Xylan <=> D-Xylose. D-Xylose + 1,4-beta-D-Xylan <=> 1,4-beta-D-Xylan + H2O (R01433, EC 3.2.1.37). Catalysed by xylan 1,4-beta-xylosidase: K1T35_25415.
  D-Xylose <=> D-Xylonolactone. D-Xylose + NAD+ <=> D-Xylonolactone + NADH + H+ (R01429, EC 1.1.1.175). Catalysed by D-xylose 1-dehydrogenase: K1T35_02835.
  D-Xylonate <=> 2-Dehydro-3-deoxy-D-xylonate. D-Xylonate <=> 2-Dehydro-3-deoxy-D-xylonate + H2O (R02429, EC 4.2.1.82). Catalysed by xylonate dehydratase: K1T35_07975.
  2-Dehydro-3-deoxy-D-xylonate <=> 2,5-Dioxopentanoate. 2-Dehydro-3-deoxy-D-xylonate <=> 2,5-Dioxopentanoate + H2O (R09186, EC 4.2.1.141). Catalysed by 2-dehydro-3-deoxy-D-arabinonate dehydratase: K1T35_13075.
  D-Xylose <=> D-Xylulose (R01432, EC 5.3.1.5). Catalysed by xylose isomerase: xylA, K1T35_17240.
  D-Xylose <=> Xylitol. Xylitol + Oxygen <=> D-Xylose + Hydrogen peroxide (R07152, EC 1.1.3.41). Catalysed by alditol oxidase: K1T35_12810.
  Cob(I)alamin <=> Cobamide coenzyme. ATP + Cob(I)alamin <=> Triphosphate + Cobamide coenzyme (R01492, EC 2.5.1.17). Catalysed by cob(I)alamin adenosyltransferase: K1T35_40800; cob(I)alamin adenosyltransferase: cobO.
  Deoxycytidine <=> dCMP. dCMP + H2O <=> Deoxycytidine + Orthophosphate (R01664, EC 3.1.3.5). Catalysed by 5'-nucleotidase: K1T35_19220; 5'-nucleotidase: K1T35_38145; 5'/3'-nucleotidase: K1T35_25050, K1T35_45765.
  Pyridoxal <=> Pyridoxine. Pyridoxine + NADP+ <=> Pyridoxal + NADPH + H+ (R01708, EC 1.1.1.65). Catalysed by pyridoxine 4-dehydrogenase: K1T35_34015, K1T35_47085.
  Pyridoxal <=> Pyridoxamine. Pyridoxamine + H2O + Oxygen <=> Pyridoxal + Ammonia + Hydrogen peroxide (R01710, EC 1.4.3.5). Catalysed by pyridoxamine 5'-phosphate oxidase: pdxH, K1T35_03640.
  Pyridoxal <=> Pyridoxine. Pyridoxine + Oxygen <=> Pyridoxal + Hydrogen peroxide (R01711, EC 1.4.3.5). Catalysed by pyridoxamine 5'-phosphate oxidase: pdxH, K1T35_03640.
  (R)-S-Lactoylglutathione <=> (R)-Lactate. (R)-S-Lactoylglutathione + H2O <=> Glutathione + (R)-Lactate (R01736, EC 3.1.2.6). Catalysed by hydroxyacylglutathione hydrolase: K1T35_22305.
  O-Acetyl-L-homoserine <=> L-Homoserine. Acetyl-CoA + L-Homoserine <=> CoA + O-Acetyl-L-homoserine (R01776, EC 2.3.1.31). Catalysed by homoserine O-acetyltransferase/O-succinyltransferase: K1T35_20675, K1T35_32160.
  Quinate <=> 3-Dehydroquinate. Quinate + NAD+ <=> 3-Dehydroquinate + NADH + H+ (R01872, EC 1.1.1.24). Catalysed by quinate/shikimate dehydrogenase (NAD+): K1T35_34450, K1T35_37320.
  O-Acetyl-L-homoserine <=> L-Homocysteine. O-Acetyl-L-homoserine + Thiosulfate + Thioredoxin + H+ <=> L-Homocysteine + Sulfite + Thioredoxin disulfide + Acetate (R02026). Catalysed by cystathionine gamma-synthase: K1T35_04900; O-acetylhomoserine (thiol)-lyase: K1T35_33575.
  Imidazole-4-acetaldehyde <=> Imidazole-4-acetate. Imidazole-4-acetaldehyde + NAD+ + H2O <=> Imidazole-4-acetate + NADH + H+ (R04065, EC 1.2.1.3). Catalysed by aldehyde dehydrogenase (NAD+): K1T35_06420, K1T35_18665, K1T35_21495, K1T35_28455, K1T35_28860, K1T35_34905, K1T35_35380, K1T35_42310.
  Mannitol <=> D-Mannitol 1-phosphate. D-Mannitol 1-phosphate + H2O <=> Mannitol + Orthophosphate (R02167, EC 3.1.3.22). Catalysed by mannitol-1-/sugar-/sorbitol-6-phosphatase: K1T35_39285.
  Nicotinamide-beta-riboside <=> Nicotinamide. Nicotinamide-beta-riboside + Orthophosphate <=> Nicotinamide + alpha-D-Ribose 1-phosphate (R02294, EC 2.4.2.1). Catalysed by purine-nucleoside phosphorylase: K1T35_42240.
  Nicotinamide-beta-riboside <=> Nicotinamide D-ribonucleotide. Nicotinamide D-ribonucleotide + H2O <=> Nicotinamide-beta-riboside + Orthophosphate (R02323, EC 3.1.3.5). Catalysed by 5'-nucleotidase: K1T35_19220; 5'-nucleotidase: K1T35_38145; 5'/3'-nucleotidase: K1T35_25050, K1T35_45765.
  Nicotinamide D-ribonucleotide <=> NAD+. NAD+ + H2O <=> AMP + Nicotinamide D-ribonucleotide (R00103, EC 3.6.1.22). Catalysed by NAD+ diphosphatase: nudC.
  Nicotinamide D-ribonucleotide <=> NAD+. ATP + Nicotinamide D-ribonucleotide <=> Diphosphate + NAD+ (R00137, EC 2.7.7.18). Catalysed by nicotinate-nucleotide adenylyltransferase: nadD.
  Nicotinamide D-ribonucleotide <=> Nicotinate D-ribonucleotide. Nicotinamide D-ribonucleotide + H2O <=> Nicotinate D-ribonucleotide + Ammonia (R02322, EC 3.5.1.42). Catalysed by nicotinamide-nucleotide amidase: K1T35_03060.
  L-Rhamnose <=> L-Rhamnulose (R02437, EC 5.3.1.14). Catalysed by L-rhamnose isomerase / sugar isomerase: rhaI (K1T35_15020).
  L-Rhamnulose <=> L-Rhamnulose 1-phosphate. ATP + L-Rhamnulose <=> ADP + L-Rhamnulose 1-phosphate (R03014, EC 2.7.1.5). Catalysed by rhamnulokinase: K1T35_15035.
  L-Rhamnonate <=> 2-Dehydro-3-deoxy-L-rhamnonate. L-Rhamnonate <=> 2-Dehydro-3-deoxy-L-rhamnonate + H2O (R03774, EC 4.2.1.90). Catalysed by L-rhamnonate dehydratase: K1T35_32375.
  Deoxycytidine <=> Deoxyuridine. Deoxycytidine + H2O <=> Deoxyuridine + Ammonia (R02485, EC 3.5.4.5). Catalysed by cytidine deaminase: K1T35_21145, K1T35_42455.
  Deoxyuridine <=> dUMP. dUMP + H2O <=> Deoxyuridine + Orthophosphate (R02102, EC 3.1.3.5). Catalysed by 5'-nucleotidase: K1T35_19220; 5'-nucleotidase: K1T35_38145; 5'/3'-nucleotidase: K1T35_25050, K1T35_45765.
  Deoxyuridine <=> Uracil. Deoxyuridine + Orthophosphate <=> Uracil + 2-Deoxy-D-ribose 1-phosphate (R02484, EC 2.4.2.4, 2.4.2.1). Catalysed by thymidine phosphorylase: K1T35_42450; purine-nucleoside phosphorylase: K1T35_42240.
  beta-D-Fructose 6-phosphate <=> alpha-D-Glucose 6-phosphate. alpha-D-Glucose 6-phosphate <=> beta-D-Fructose 6-phosphate (R02740, EC 5.3.1.9). Catalysed by glucose-6-phosphate isomerase: K1T35_22975, pgi.
  2-Deoxy-D-ribose 5-phosphate <=> D-Glyceraldehyde 3-phosphate. 2-Deoxy-D-ribose 5-phosphate <=> D-Glyceraldehyde 3-phosphate + Acetaldehyde (R01066, EC 4.1.2.4). Catalysed by deoxyribose-phosphate aldolase: deoC (K1T35_03825), deoC (K1T35_42305).
  2-Deoxy-D-ribose 5-phosphate <=> Deoxyribose. 2-Deoxy-D-ribose 5-phosphate + ADP <=> Deoxyribose + ATP (R02750, EC 2.7.1.15). Catalysed by ribokinase: K1T35_40355.
  3-Oxoacyl-[acyl-carrier protein] <=> (3R)-3-Hydroxyacyl-[acyl-carrier protein]. (3R)-3-Hydroxyacyl-[acyl-carrier protein] + NADP+ <=> 3-Oxoacyl-[acyl-carrier protein] + NADPH + H+ (R02767, EC 1.1.1.100). Catalysed by 3-oxoacyl-[acyl-carrier protein] reductase: K1T35_01365, K1T35_04110, K1T35_07970, K1T35_17065, fabG, K1T35_20585, K1T35_23160, K1T35_25465, K1T35_26810, K1T35_30845, K1T35_34955, K1T35_40795, K1T35_43695, K1T35_44045, K1T35_45875.
  UDP-N-acetylmuramoyl-L-alanine <=> UDP-N-acetylmuramoyl-L-alanyl-D-glutamate. ATP + UDP-N-acetylmuramoyl-L-alanine + D-Glutamate <=> ADP + Orthophosphate + UDP-N-acetylmuramoyl-L-alanyl-D-glutamate (R02783, EC 6.3.2.9). Catalysed by UDP-N-acetylmuramoylalanine--D-glutamate ligase: murD (K1T35_30290).
  UDP-N-acetylmuramoyl-L-alanyl-gamma-D-glutamyl-L-lysine <=> UDPMurNAc(oyl-L-Ala-D-gamma-Glu-L-Lys-D-Ala-D-Ala). ATP + UDP-N-acetylmuramoyl-L-alanyl-gamma-D-glutamyl-L-lysine + D-Alanyl-D-alanine <=> ADP + Orthophosphate + UDPMurNAc(oyl-L-Ala-D-gamma-Glu-L-Lys-D-Ala-D-Ala) (R04573, EC 6.3.2.10). Catalysed by UDP-N-acetylmuramoyl-tripeptide--D-alanyl-D-alanine ligase: murF.
  UDPMurNAc(oyl-L-Ala-D-gamma-Glu-L-Lys-D-Ala-D-Ala) <=> MurAc(oyl-L-Ala-D-gamma-Glu-L-Lys-D-Ala-D-Ala)-diphospho-undecaprenol. UDPMurNAc(oyl-L-Ala-D-gamma-Glu-L-Lys-D-Ala-D-Ala) + di-trans,poly-cis-Undecaprenyl phosphate <=> UMP + MurAc(oyl-L-Ala-D-gamma-Glu-L-Lys-D-Ala-D-Ala)-diphospho-undecaprenol (R05629, EC 2.7.8.13). Catalysed by phospho-N-acetylmuramoyl-pentapeptide-transferase: mraY.

Name of this pathway: Metabolic pathways - Pseudonocardia sp. DSM 110487
KEGG pathway psds01100
